One subsystem of BO (cumbof/muODE), a genome-scale metabolic model of an organism or community that the file does not name: 15 reactions and 4 genes.

1. ATP:NAD+ 2'-phosphotransferase, EC 2.7.1.23
   ATP + NAD => H+ + ADP + NADP  (cytosol)
   Genes: CP012938_1_3961
   KEGG R00104; MetaNetX MNXR101882

2. NADPH:NAD+ oxidoreductase (B-specific), EC 7.1.1.1
   NAD + NADPH <=> NADH + NADP  (cytosol)
   KEGG R00112; MetaNetX MNXR101898

3. NADP+ 2'-phosphohydrolase, EC 3.1.3.2, 3.1.3.1
   H2O + NADP => Phosphate + NAD  (cytosol)
   Genes: CP012938_1_2405 or CP012938_1_2760
   KEGG R00118; MetaNetX MNXR101798

4. Riboflavin-5-phosphate phosphohydrolase (acid optimum), EC 3.1.3.2, 3.1.3.1
   H2O + FMN => Phosphate + Riboflavin  (cytosol)
   Genes: CP012938_1_2405 or CP012938_1_2760
   KEGG R00548; MetaNetX MNXR95393

5. Glycerone phosphate phosphohydrolase (alkaline optimum), EC 3.1.3.2, 3.1.3.1
   H2O + Glycerone-phosphate => Phosphate + Glycerone  (cytosol)
   Genes: CP012938_1_2405 or CP012938_1_2760 or CP012938_1_4539
   KEGG R01010; MetaNetX MNXR95764

6. thiamin monophosphate phosphohydrolase, EC 3.1.3.2, 3.1.3.1
   H2O + Thiamine phosphate => Phosphate + Thiamin  (cytosol)
   Genes: CP012938_1_2405 or CP012938_1_2760 or CP012938_1_4539
   KEGG R02135; MetaNetX MNXR104823

7. 4-Nitrophenyl phosphate phosphohydrolase, EC 3.1.3.2, 3.1.3.1
   H2O + 4-Nitrophenyl phosphate => Phosphate + PNP  (cytosol)
   Genes: CP012938_1_2405 or CP012938_1_2760 or CP012938_1_4539
   KEGG R03024; MetaNetX MNXR107896

8. 2-Amino-4-hydroxy-6-(erythro-1,2,3-trihydroxypropyl) dihydropteridine triphosphate phosphohydrolase (alkaline optimum), EC 3.1.3.2, 3.1.3.1
   3 H2O + 7,8-Dihydroneopterin 3'-triphosphate => 2 H+ + 3 Phosphate + Dihydroneopterin  (cytosol)
   Genes: CP012938_1_2405 or CP012938_1_2760 or CP012938_1_4539
   MetaNetX MNXR95665

9. NAD(P) transhydrogenase (periplasm), EC 7.1.1.1
   NADH [cytosol] + NADP [cytosol] + 2 H+ [extracellular space] => 2 H+ [cytosol] + NAD [cytosol] + NADPH [cytosol]

10. NAD kinase (GTP), EC 2.7.1.23
   NAD + GTP => H+ + NADP + GDP  (cytosol)
   Genes: CP012938_1_3961

11. NAD kinase (dATP), EC 2.7.1.23
   NAD + dATP => H+ + NADP + dADP  (cytosol)
   Genes: CP012938_1_3961

12. NAD kinase (dGTP), EC 2.7.1.23
   NAD + dGTP => H+ + NADP + dGDP  (cytosol)
   Genes: CP012938_1_3961

13. NAD kinase (dCTP), EC 2.7.1.23
   NAD + dCTP => H+ + NADP + dCDP  (cytosol)
   Genes: CP012938_1_3961

14. NAD kinase (dTTP), EC 2.7.1.23
   NAD + TTP => H+ + NADP + dTDP  (cytosol)
   Genes: CP012938_1_3961

15. alkaline phosphatase, EC 3.1.3.2, 3.1.3.1
   H2O + ethylphosphate => Phosphate + Ethanol  (cytosol)
   Genes: CP012938_1_2405 or CP012938_1_2760 or CP012938_1_4539

Subsystem: NAD phosphorylation and dephosphorylation